One subsystem of Arabidopsis (sysbiolux/ISB705MetabolicNetworkModeling), a genome-scale metabolic model of Arabidopsis thaliana: 4 reactions and 14 genes.
The model file names no subsystems; reactions are grouped by the subsystem or pathway that their identifiers have in BiGG, VMH, KEGG or MetaCyc, so a group may be only a fragment of its pathway.

1. ATP:D-ribulose-5-phosphate 1-phosphotransferase
   2 H+ + ADP + D-Ribulose 1,5-bisphosphate <-> ATP + D-Ribulose 5-phosphate  (cytoplasm)
   Genes: PRK [AT1G32060]

2. ATP:D-ribulose-5-phosphate 1-phosphotransferase
   2 H+ + ADP + D-Ribulose 1,5-bisphosphate <-> ATP + D-Ribulose 5-phosphate  (periplasm)
   Genes: PRK [AT1G32060]

3. Sedoheptulose 1,7-bisphosphate D-glyceraldehyde-3-phosphate-lyase
   Glycerone phosphate + D-Erythrose 4-phosphate <-> Sedoheptulose 1,7-bisphosphate  (periplasm)
   Genes: PDE345 [AT2G01140] or FBA1 [AT2G21330] or (FBA6 [AT2G36460] and FBA7 [AT4G26520] and FBA5 [AT4G26530] and FBA4 [AT5G03690]) or FBA8 [AT3G52930] or FBA2 [AT4G38970]

4. 3-phospho-D-glycerate carboxy-lyase (dimerizing;
   H2O + D-Ribulose 1,5-bisphosphate + CO2 <-> 2 3-Phospho-D-glycerate  (periplasm)
   Genes: RBCS1A [AT1G67090] and RBCS3B [AT5G38410] and RBCS2B [AT5G38420] and RBCS1B [AT5G38430] and rbcL [ARTHCP030]

Subsystem: Carbon fixation in photosynthetic organisms